# Cardiolipin Biosynthesis CL(14:0/14:0/18:1(9Z)/22:5(4Z,7Z,10Z,13Z,16Z)) (SMP0198941)

Organism: Homo sapiens
Category: Metabolic

## Description
Cardiolipin (CL) is an important component of the inner mitochondrial membrane where it constitutes about 20% of the total lipid composition. It is essential for the optimal function of numerous enzymes that are involved in mitochondrial energy metabolism (Wikipedia). Cardiolipin biosynthesis occurs mainly in the mitochondria, but there also exists an alternative synthesis route for CDP-diacylglycerol that takes place in the endoplasmic reticulum. This second route may supplement this pathway. All membrane-localized enzymes are coloured dark green in the image. First, dihydroxyacetone phosphate (or glycerone phosphate) from glycolysis is used by the cytosolic enzyme glycerol-3-phosphate dehydrogenase [NAD(+)] to synthesize sn-glycerol 3-phosphate. Second, the mitochondrial outer membrane enzyme glycerol-3-phosphate acyltransferase esterifies an acyl-group to the sn-1 position of sn-glycerol 3-phosphate to form 1-acyl-sn-glycerol 3-phosphate (lysophosphatidic acid or LPA). Third, the enzyme 1-acyl-sn-glycerol-3-phosphate acyltransferase converts LPA into phosphatidic acid (PA or 1,2-diacyl-sn-glycerol 3-phosphate) by esterifying an acyl-group to the sn-2 position of the glycerol backbone. PA is then transferred to the inner mitochondrial membrane to continue cardiolipin synthesis. Fourth, magnesium-dependent phosphatidate cytidylyltransferase catalyzes the conversion of PA into CDP-diacylglycerol. Fifth, CDP-diacylglycerol--glycerol-3-phosphate 3-phosphatidyltransferase synthesizes phosphatidylglycerophosphate (PGP). Sixth, phosphatidylglycerophosphatase and protein-tyrosine phosphatase dephosphorylates PGP to form phosphatidylglycerol (PG). Last, cardiolipin synthase catalyzes the synthesis of cardiolipin by transferring a phosphatidyl group from a second CDP-diacylglycerol to PG. It requires a divalent metal cation cofactor.

## Reactions among these elements
1. Dihydroxyacetone phosphate + NADH => Glycerol 3-phosphate + NAD; catalysed by Glycerol-3-phosphate dehydrogenase [NAD(+)], cytoplasmic (GPD1)
2. CDP-DG(14:0/14:0) + Glycerol 3-phosphate => PGP(14:0/14:0) + Cytidine monophosphate; catalysed by CDP-diacylglycerol--glycerol-3-phosphate 3-phosphatidyltransferase, mitochondrial
3. Tetradecanoyl-CoA  + Glycerol 3-phosphate => Coenzyme A + LysoPA(14:0/0:0); catalysed by Glycerol-3-phosphate acyltransferase (GPAM), glycerol-3-phosphate acyltransferase
4. LysoPA(14:0/0:0) + Tetradecanoyl-CoA  => Coenzyme A + PA(14:0/14:0); catalysed by 1-Acyl-sn-glycerol-3-phosphate acyltransferase epsilon

## Proteins
Glycerol-3-phosphate dehydrogenase [NAD(+)], cytoplasmic (GPD1, P21695); 1-Acyl-sn-glycerol-3-phosphate acyltransferase epsilon (AGPAT5, Q9NUQ2); Phosphatidate cytidylyltransferase 2 (CDS2, O95674); CDP-diacylglycerol--glycerol-3-phosphate 3-phosphatidyltransferase, mitochondrial (PGS1, Q32NB8); Phosphatidylglycerophosphatase and protein-tyrosine phosphatase 1 (PTPMT1, Q8WUK0); Cardiolipin synthase (CRLS1, Q9UJA2); Glycerol-3-phosphate acyltransferase

## Genes in the diagram
GPAM

## Metabolites
CDP-DG(14:0/14:0); CDP-DG(18:1(9Z)/22:5(4Z,7Z,10Z,13Z,16Z)); Coenzyme A; Cytidine monophosphate; Cytidine triphosphate; Dihydroxyacetone phosphate; Glycerol 3-phosphate; Hydrogen Ion; LysoPA(14:0/0:0); NAD; NADH; PA(14:0/14:0); PG(16:0/16:0); PGP(14:0/14:0); Phosphate; Pyrophosphate; Tetradecanoyl-CoA ; Water

## References
PMID 16678169, PMID 21173190, PMID 22409430, PMID 18238778, PMID 16460752, PMID 24549054, PMID 7772607, PMID 14702039, PMID 17974005